400946.13 (emmamglass/ProbioticsAndWomensHealth): Glycerolipid metabolism
Organism: Wohlfahrtiimonas chitiniclastica
6 reactions and 7 genes.
The model file names no subsystems; reactions are grouped by the subsystem or pathway that their identifiers have in BiGG, VMH, KEGG or MetaCyc, so a group may be only a fragment of its pathway.
Identifiers like hpaa:E5Q53_03310 are KEGG genes, often of other species, which seem to stand in for this genome's matching genes.

1. ATP:1,2-diacylglycerol 3-phosphotransferase, EC 2.7.1.107
   1,2-Diacyl-sn-glycerol + ATP <-> 1,2-diacyl-sn-glycerol 3-phosphate + ADP + H+  (cytosol)
   Genes: hpaa:E5Q53_03310 or apr:Apre_0330

2. Monoacylglycerol Acylhydrolase, EC 3.1.1.23, 3.1.1.79
   Glyceride + H2O <-> Carboxylic acid + Glycerol + H+  (cytosol)
   Genes: hhk:HH1059_14570

3. ATP:glycerol 3-phosphotransferase, EC 2.7.1.30
   ATP + Glycerol <-> ADP + H+ + Glycerol-3-phosphate  (cytosol)
   Genes: bthv:CQJ30_16935

4. Sn-Glycerol-3-Phosphate Phosphohydrolase, EC 3.1.3.21
   Glycerol-3-phosphate + H2O -> Glycerol + Phosphate  (cytosol)
   Genes: thw:BMG03_15245

5. Glycerol:Nad+ 2-Oxidoreductase, EC 1.1.1.6
   NAD + Glycerol <-> Glycerone + NADH + H+  (cytosol)
   Genes: pmr:PMI3595

6. D-Glyceraldehyde:Nad+ Oxidoreductase, EC 1.2.1.3
   D-Glyceraldehyde + H2O + NAD -> NADH + 2 H+ + Glycerate  (cytosol)
   Genes: vit:ADP71_26920

Genes: hpaa:E5Q53_03310, apr:Apre_0330, hhk:HH1059_14570, thw:BMG03_15245, vit:ADP71_26920, bthv:CQJ30_16935, pmr:PMI3595